1354.41 (emmamglass/PATHGENN): Vitamin B6 metabolism
Organism: Enterococcus hirae
6 reactions and 4 genes.
The model file names no subsystems; reactions are grouped by the subsystem or pathway that their identifiers have in BiGG, VMH, KEGG or MetaCyc, so a group may be only a fragment of its pathway.
Gene identifiers with a prefix, such as rhj:HZY79_12550, appear to be sequence matches in KEGG and can belong to other species.

1. NAD-dependent threonine 4-phosphate dehydrogenase (rxn03951_c), EC 1.1.1.262
   4-(Phosphonooxy)-threonine + NAD <-> 2-Amino-3-oxo-4-phosphonooxybutyrate + NADH + H+  (cytosol)
   Genes: rhj:HZY79_12550

2. rxn05116 (rxn05116_c)
   H+ + 2-Amino-3-oxo-4-phosphonooxybutyrate -> 3-Amino-2-oxopropyl phosphate + CO2  (cytosol)
   Genes: rhj:HZY79_12550

3. PYRIDOXINE-4-DEHYDROGENASE-RXN (rxn38275_c), EC 1.1.1.65
   Pyridoxol + NADP <-> Pyridoxal + NADPH + H+  (cytosol)
   Genes: amd:AMED_6634 or ooe:OEOE_0510

4. Rxnbwi-11.D (rxn38691_c), EC 2.7.1.35
   ATP + Pyridoxal <-> Pyridoxal phosphate + ADP + H+  (cytosol)
   Genes: ehr:EHR_11875

5. 2.7.1.35 (Plastidal) (rxn38692_c), EC 2.7.1.-
   ATP + Pyridoxol <-> Pyridoxine phosphate + ADP + H+  (cytosol)
   Genes: ehr:EHR_11875

6. 2.7.1.35 (Plastidal) (rxn38694_c)
   PM + ATP <-> Pyridoxamine phosphate + ADP + H+  (cytosol)
   Genes: ehr:EHR_11875

Genes: rhj:HZY79_12550, amd:AMED_6634, ooe:OEOE_0510, ehr:EHR_11875